superpathway of chorismate metabolism in Anaerotruncus sp. CAG:528
Subsystem of 1262700.0 (lanl/friendlyNets), a genome-scale metabolic model of Anaerotruncus sp. CAG:528. It holds 4 reactions and 1 gene.
The model file names no subsystems; reactions are grouped by the subsystem or pathway that their identifiers have in BiGG, VMH, KEGG or MetaCyc, so a group may be only a fragment of its pathway.

reaction | equation | compartment | EC | gene rule | PMID
GTP 7,8-8,9-dihydrolase | H2O + GTP => Formate + H+ + 7,8-Dihydroneopterin 3'-triphosphate | cytosol | 3.5.4.16 | CDA13113.1 | -
1,4-dihydroxy-2-naphthoate octaprenyltransferase | 1-4-Dihydroxy-2-naphthoate + Farnesylfarnesylgeraniol => 2-Demethylmenaquinol 8 + CO2 + PPi | cytosol | 2.5.1.74 | - | -
S-adenosylmethione:2-demthylmenaquinole methyltransferase (menaquinone 8) | S-Adenosyl-L-methionine + 2-Demethylmenaquinol 8 => S-Adenosyl-homocysteine + H+ + Menaquinol 8 | cytosol | 2.1.1.163 | - | -
5-demethylubiquinone-8 methyltransferase | S-Adenosyl-L-methionine + 2-Octaprenyl-3-methyl-5-hydroxy-6-methoxy-1,4-benzoquinone => S-Adenosyl-homocysteine + H+ + Ubiquinol-8 | cytosol | 2.1.1.64 | - | -